One subsystem of AGORA2 Helicobacter pylori Hp P 41, a genome-scale metabolic model of Helicobacter pylori Hp P 41, version 2.01: 24 reactions and 32 genes.
Reactions are grouped by the subsystem they have in other AGORA2 strains.

reaction | equation | compartment | EC | gene rule | PMID
1-Pyrroline-4-hydroxy-2-carboxylate aminohydrolase (decyclizing) | 1-Pyrroline-4-hydroxy-2-carboxylate + H2O + H+ <=> 2,5-Dioxopentanoate + Ammonium | cytoplasm | 3.5.4.22 | AYS13_RS07645 | -
5-deoxyadenosine nuclosidase | 5-Deoxyadenosine + H2O => 5-deoxyribose + Adenine | cytoplasm | - | - | -
N-acetylornithine carbamoyltransferase | N(2)-acetyl-L-ornithine + Carbamoyl phosphate => N-Acetyl-L-citrulline + phosphate | cytoplasm | 2.1.3.9 | AYS13_RS02455 or WP_001239848.1 | -
Adenosylmethionine Decarboxylase | S-Adenosyl-L-methionine + H+ => S-Adenosylmethioninamine + CO2 | cytoplasm | 4.1.1.50 | - | -
amidase | 4-Guanidinobutanamide + H2O => 4-Guanidinobutanoate + Ammonium | cytoplasm | 3.5.1.4 | AYS13_RS02155 | -
L-Arginine:glycine amidinotransferase | 4-Aminobutanoate + L-arginine <=> 4-Guanidinobutanoate + Ornithine | cytoplasm | - | WP_001155101.1 or AYS13_RS07700 | -
ornithine transaminase | 2-Oxoglutarate + Ornithine => L-Glutamate 5-semialdehyde + L-glutamate | cytoplasm | 2.6.1.13 | - | -
amidase | H2O + 2-Phenylacetamide => Ammonium + phenylacetate | cytoplasm | 3.5.1.4 | AYS13_RS02155 | -
amidase | Acetamide + H2O => Acetate + Ammonium | cytoplasm | 3.5.1.4 | AYS13_RS02155 | -
amidase | Acrylamide + H2O => acrylate + Ammonium | cytoplasm | 3.5.1.4 | AYS13_RS02155 | -
arginine decarboxylase | L-arginine + H+ => agmatinium(2+) + CO2 | cytoplasm | 4.1.1.19 | AYS13_RS03355 or WP_001158570.1 | -
Agmantine deiminase | agmatinium(2+) + H2O => N-Carbamoylputrescine + Ammonium | cytoplasm | 3.5.3.12 | AYS13_RS00645 or WP_000827171.1 | -
Creatinine iminohydrolase | creatinine + H2O + H+ <=> N-Methylhydantoin + Ammonium | cytoplasm | - | AYS13_RS04015 or WP_000825030.1 or AYS13_RS04025 | -
L-Erythro-4-Hydroxyglutamate:2-Oxoglutarate Aminotransferase | 2-Oxoglutarate + erythro-4-hydroxy-L-glutamate(1-) => 4-hydroxy-2-oxoglutarate(2-) + L-glutamate | cytoplasm | 2.6.1.1 | WP_001147063.1 or AYS13_RS04520 | -
2-dehydro-3-deoxy-phosphogluconate aldolase | 4-hydroxy-2-oxoglutarate(2-) <=> glyoxylate + Pyruvate | cytoplasm | 4.1.2.14 | (AYS13_RS06040 and AYS13_RS06040) or AYS13_RS06040 | -
gamma-glutamyl-gamma aminobutyric acid dehydrogenase | gamma-glutamyl-gamma-butyraldehyde + H2O + NADP+ <=> gamma-glutamyl-gamma aminobutyric acid + 2 H+ + NADPH | cytoplasm | 1.2.1.- | AYS13_RS06510 or WP_000860896.1 | -
Gamma-glutamyl-gamma aminobutyric acid dehydrogenase, NAD | gamma-glutamyl-gamma-butyraldehyde + H2O + NAD+ <=> gamma-glutamyl-gamma aminobutyric acid + 2 H+ + NADH | cytoplasm | 1.2.1.- | AYS13_RS06510 or WP_000860896.1 | -
Glutathionylspermidine synthetase | ATP + Reduced glutathione + Spermidine => ADP + Glutathionylspermidine + H+ + phosphate | cytoplasm | 6.3.1.8 | WP_001196108.1 | -
methylthioadenosine nucleosidase | 5-Methylthioadenosine + H2O => 5-Methylthio-D-ribose + Adenine | cytoplasm | 3.2.2.16 | - | -
L-ProlineNADP+ 5-oxidoreductase | NADP+ + L-proline <=> 1-Pyrroline-5-carboxylate + 2 H+ + NADPH | cytoplasm | 1.5.1.2 | WP_000404563.1 or AYS13_RS06345 | -
L-ProlineNAD+ 5-Oxidoreductase | NAD+ + L-proline => 1-Pyrroline-5-carboxylate + 2 H+ + NADH | cytoplasm | 1.5.1.2, 1.5.99.8 | AYS13_RS06345 or WP_000404563.1 | -
Proline Dehydrogenase | FAD + L-proline => 1-Pyrroline-5-carboxylate + FADH2 + H+ | cytoplasm | 1.5.-.-, 1.5.99.8 | AYS13_RS00680 | -
Proline dehydrogenase (trans-4-Hydroxy-L-proline) | trans-4-hydroxy-L-proline + FAD <=> L-1-Pyrroline-3-hydroxy-5-carboxylate + FADH2 + H+ | cytoplasm | 1.5.99.8 | AYS13_RS00680 | -
urease | H2O + 2 H+ + Urea => CO2 + 2 Ammonium | cytoplasm | 3.5.1.5 | (AYS13_RS01010 and AYS13_RS01015 and AYS13_RS01015) or ((WP_000357478.1 or AYS13_RS00995) and AYS13_RS00985 and (WP_000238762.1 or AYS13_RS00990) and (WP_000583091.1 or AYS13_RS01000)) or AYS13_RS03795 | -

Genes: AYS13_RS07645, AYS13_RS02455, WP_001239848.1, AYS13_RS00645, WP_000827171.1, AYS13_RS02155, WP_001155101.1, AYS13_RS07700, AYS13_RS03355, WP_001158570.1, AYS13_RS04015, WP_000825030.1, AYS13_RS04025, AYS13_RS06040, WP_001147063.1, AYS13_RS04520, AYS13_RS06510, WP_000860896.1, WP_001196108.1, WP_000404563.1, AYS13_RS06345, AYS13_RS00680, AYS13_RS01010, AYS13_RS01015, WP_000357478.1, AYS13_RS00995, AYS13_RS00985, WP_000238762.1, AYS13_RS00990, WP_000583091.1, AYS13_RS01000, AYS13_RS03795

Subsystem: Arginine and proline metabolism